gmx (ericamanga/SoybeanSeedModel): Reactions with no subsystem (part 13 of 15)
Organism: an organism or community that the file does not name
2664 reactions and 6118 genes.

2316. RXN-8038
   all-trans neurosporene <-> beta;-zeacarotene  (cytosol)
   Genes: GLYMA.03G128900 or GLYMA.19G131400

2317. RXN-8040
   all-trans neurosporene -> alpha;-zeacarotene  (cytosol)
   Genes: GLYMA.15G172200 or GLYMA.09G066200

2318. RXN-8042
   prolycopene <-> all-trans-lycopene  (cytosol)
   Genes: GLYMA.10G086700 or GLYMA.02G188200 or GLYMA.07G273600 or GLYMA.17G001300

2319. RXN-12394
   2 oxygen + all-trans-lycopene -> 4,9-dimethyldodeca-2,4,6,8,10-pentaene-1,12-dial + 2 pseudoionone  (cytosol)
   Genes: GLYMA.13G202200

2320. RXN-12395
   2 oxygen + all-trans-lycopene -> geranial + pseudoionone + 4,9,13-trimethyltetradeca-2,4,6,8,10,12-hexaene-1,14-dial  (cytosol)
   Genes: GLYMA.13G202200

2321. RXN-12396
   2 oxygen + all-trans-lycopene -> pseudoionone + 4,8,13-trimethylhexadeca-heptaenedial + sulcatone  (cytosol)
   Genes: GLYMA.13G202200

2322. RXN-8236
   2 oxygen + all-trans-lycopene -> 2 sulcatone + bixin aldehyde  (cytosol)

2323. lycopene epsilon;-cyclase
   all-trans-lycopene -> delta;-carotene  (cytosol)
   Genes: GLYMA.15G172200 or GLYMA.09G066200

2324. lycopene epsilon;-cyclase
   delta;-carotene -> epsilon;-carotene  (cytosol)
   Genes: GLYMA.15G172200 or GLYMA.09G066200

2325. RXN1F-148
   delta;-carotene <-> alpha;-carotene  (cytosol)

2326. RXN-5961
   H+ + NADPH + oxygen + alpha;-carotene -> NADP+ + H2O + zeinoxanthin  (cytosol)
   Genes: GLYMA.18G239900 or GLYMA.09G252800 or GLYMA.11G016200 or GLYMA.01G226500

2327. zeinoxanthin epsilon;-monooxygenase
   H+ + NADPH + oxygen + zeinoxanthin -> NADP+ + H2O + lutein  (cytosol)
   Genes: GLYMA.13G147500 or GLYMA.10G062900

2328. RXN-7884
   2 oxygen + lutein -> 4,9-dimethyldodeca-2,4,6,8,10-pentaene-1,12-dial + 3-hydroxy-9-apo-delta;-caroten-9-one + 3-hydroxy-beta;-ionone  (cytosol)
   Genes: GLYMA.13G202200 or GLYMA.12G236700

2329. lycopene beta;-cyclase
   all-trans-lycopene -> gamma;-carotene  (cytosol)
   Genes: GLYMA.03G128900 or GLYMA.19G131400

2330. lycopene beta;-cyclase
   gamma;-carotene -> all-trans-beta;-carotene  (cytosol)

2331. all-trans-beta;-carotene-9',10'-cleaving dioxygenase
   oxygen + all-trans-beta;-carotene -> all-trans-10'-apo-beta;-carotenal + beta;-ionone  (cytosol)
   Genes: GLYMA.13G202200 or GLYMA.12G236700 or GLYMA.U016700 or GLYMA.01G073200 or GLYMA.04G106200

2332. all-trans-beta;-apo-10'-carotenal 13,14-cleaving dioxygenase
   oxygen + all-trans-10'-apo-beta;-carotenal -> (2E,4E,6E)-4-methylocta-2,4,6-trienedial + 13-apo-beta;-carotenone  (cytosol)
   Genes: GLYMA.06G085800 or GLYMA.04G084100

2333. all-trans-10'-apo-beta;-carotenal dioxygenase
   oxygen + all-trans-10'-apo-beta;-carotenal -> beta;-ionone + 4,9-dimethyldodeca-2,4,6,8,10-pentaene-1,12-dial  (cytosol)
   Genes: GLYMA.13G202200 or GLYMA.12G236700

2334. beta;-carotene isomerase
   all-trans-beta;-carotene -> 9-cis-beta;-carotene  (cytosol)
   Genes: GLYMA.19G160300 or GLYMA.10G031100 or GLYMA.10G011900 or GLYMA.02G143300 or GLYMA.02G088200 or GLYMA.02G011300 or GLYMA.03G158000 or GLYMA.13G001100

2335. 9-cis-beta-carotene 9',10'-cleavage dioxygenase
   oxygen + 9-cis-beta;-carotene -> beta;-ionone + 9-cis-10'-apo-beta;-carotenal  (cytosol)
   Genes: GLYMA.U016700 or GLYMA.01G073200 or GLYMA.04G106200

2336. 9-cis-10'-apo-beta;-carotenal cleavage dioxygenase
   2 oxygen + 9-cis-10'-apo-beta;-carotenal -> (2E,4E,6E)-7-hydroxy-4-methylhepta-2,4,6-trienal + carlactone  (cytosol)
   Genes: GLYMA.06G085800 or GLYMA.04G084100

2337. RXN-7883
   2 oxygen + all-trans-beta;-carotene -> 2 beta;-ionone + 4,9-dimethyldodeca-2,4,6,8,10-pentaene-1,12-dial  (cytosol)
   Genes: GLYMA.13G202200 or GLYMA.12G236700

2338. beta;-carotene 3-hydroxylase
   H+ + NADH + oxygen + all-trans-beta;-carotene -> NAD + H2O + beta;-cryptoxanthin  (cytosol)
   Genes: GLYMA.10G100200 or GLYMA.16G179100 or GLYMA.10G231200 or GLYMA.20G162600 or GLYMA.09G132200

2339. beta;-cryptoxanthin 3'-hydroxylase
   H+ + NADH + oxygen + beta;-cryptoxanthin -> NAD + H2O + zeaxanthin  (cytosol)
   Genes: GLYMA.10G100200 or GLYMA.16G179100 or GLYMA.10G231200 or GLYMA.20G162600 or GLYMA.09G132200

2340. RXN1F-152
   2 H+ + 2 NADH + 2 oxygen + all-trans-beta;-carotene -> 2 NAD + 2 H2O + zeaxanthin  (cytosol)
   Genes: GLYMA.20G162600 or GLYMA.10G231200 or GLYMA.16G179100 or GLYMA.09G132200 or GLYMA.10G100200

2341. RXN-8085
   H+ + NADPH + oxygen + 24-hydroxy-beta;-amyrin -> NADP+ + H2O + soyasapogenol B  (cytosol)

2342. RXN-8090
   oxygen + H2O + 1-naphthaldehyde -> H+ + hydrogen peroxide + 1-naphthoate  (cytosol)
   Genes: GLYMA.02G272200 or GLYMA.14G045100 or GLYMA.02G272400

2343. RXN-8091
   oxygen + H2O + protocatechualdehyde -> H+ + hydrogen peroxide + protocatechuate  (cytosol)

2344. RXN-8094
   oxygen + H2O + heptanal -> H+ + hydrogen peroxide + heptanoate  (cytosol)

2345. RXN-8220
   H2O + 17-O-acetylnorajmaline -> H+ + Acetate + norajmaline  (cytosol)
   Genes: GLYMA.06G185700

2346. RXN-8222
   H2O + 17-O-acetylajmaline -> 2 H+ + Acetate + ajmaline  (cytosol)
   Genes: GLYMA.06G185700

2347. RXN-8340
   GTP -> diphosphate + cyclic pyranopterin phosphate  (cytosol)
   Genes: GLYMA.15G268400 or GLYMA.20G102700 or GLYMA.08G157800

2348. RXN-8344
   H+ + ATP + molybdopterin -> diphosphate + molybdopterin adenine dinucleotide  (cytosol)
   Genes: GLYMA.02G272700

2349. RXN-8348
   H+ + molybdopterin adenine dinucleotide + molybdate -> H2O + AMP + MoO2-molybdopterin cofactor  (cytosol)
   Genes: GLYMA.02G272700

2350. RXN-8352
   H+ + NADPH + oxygen + 24-epi-campesterol -> NADP+ + 2 H2O + brassicasterol  (cytosol)
   Genes: GLYMA.13G217400 or GLYMA.15G095000

2351. RXN-8378
   3 H+ + chlorophyll a -> Mg+2_c + pheophytin a  (cytosol)

2352. RXN-8357
   H2O + pheophytin a -> H+ + pheophorbide a + phytol  (cytosol)
   Genes: GLYMA.09G226000 or GLYMA.12G010600 or GLYMA.10G135400 or GLYMA.09G230500 or GLYMA.20G214000 or GLYMA.U018300 or GLYMA.02G055200 or GLYMA.16G138000 or GLYMA.18G000300

2353. linolenate 9S-lipoxygenase
   oxygen + Alpha-linolenate -> 9(S)-HPOTE  (cytosol)
   Genes: GLYMA.20G144600 or GLYMA.10G249100

2354. RXN-8498
   9(S)-HPOTE -> H2O + colnelenate  (cytosol)
   Genes: GLYMA.12G047600

2355. RXN-8500
   9(S)-HPOTE -> H2O + 9,10-epoxy-10,12Z,15Z-octadecatrienoate  (cytosol)
   Genes: GLYMA.07G162900 or GLYMA.11G122700

2356. abietadienol hydroxylase
   H+ + NADPH + oxygen + abieta-7,13-dien-18-ol -> NADP+ + H2O + abieta-7,13-dien-18,18-diol  (cytosol)
   Genes: GLYMA.01G047300 or GLYMA.20G050000 or GLYMA.03G021500 or GLYMA.12G154100 or GLYMA.06G241200 or GLYMA.01G122300 or GLYMA.07G083400 or GLYMA.08G140500 or GLYMA.09G186400 or GLYMA.20G152300 or GLYMA.07G083200 or GLYMA.05G182800 or GLYMA.03G020400 or GLYMA.08G140600 or GLYMA.09G160900 or GLYMA.07G083300 or GLYMA.16G133800 or GLYMA.16G210300 or GLYMA.07G089700 or GLYMA.03G021600

2357. abietadiene-diol hydrolase
   abieta-7,13-dien-18,18-diol -> H2O + abieta-7,13-diene-18-al  (cytosol)

2358. RXN-8517
   H+ + NADPH + oxygen + levopimaradienol -> NADP+ + H2O + levopiramadiene-diol  (cytosol)
   Genes: GLYMA.09G160900 or GLYMA.16G210300 or GLYMA.01G047300 or GLYMA.01G122300

2359. RXN-8516
   levopiramadiene-diol -> H2O + levopimaradienal  (cytosol)

2360. RXN-8532
   H+ + NADPH + oxygen + dehydroabietadienol -> NADP+ + H2O + dehydroabietadiene-diol  (cytosol)
   Genes: GLYMA.09G160900 or GLYMA.16G210300 or GLYMA.01G047300 or GLYMA.01G122300

2361. RXN-8533
   dehydroabietadiene-diol -> H2O + dehydroabietadienal  (cytosol)

2362. RXN-8534
   NADPH + oxygen + dehydroabietadienal -> NADP+ + H2O + dehydroabietate  (cytosol)
   Genes: GLYMA.09G160900 or GLYMA.16G210300 or GLYMA.01G047300 or GLYMA.01G122300

2363. RXN-8536
   H+ + NADPH + oxygen + isopimaradienol -> NADP+ + H2O + isopimaradiene-diol  (cytosol)
   Genes: GLYMA.09G160900 or GLYMA.16G210300 or GLYMA.01G047300 or GLYMA.01G122300

2364. RXN-8537
   isopimaradiene-diol -> H2O + isopimaradienal  (cytosol)

2365. RXN-8538
   NADPH + oxygen + isopimaradienal -> NADP+ + H2O + isopimaric acid  (cytosol)
   Genes: GLYMA.09G160900 or GLYMA.16G210300 or GLYMA.01G047300 or GLYMA.01G122300

2366. RXN-8632
   H+ + NADH + acetol -> NAD + (S)-propane-1,2-diol  (cytosol)

2367. (+)-pinoresinol reductase
   H+ + NADPH + (+)-pinoresinol -> NADP+ + (+)-lariciresinol  (cytosol)
   Genes: GLYMA.09G211500 or GLYMA.16G103900 or GLYMA.09G211600 or GLYMA.20G231700 or GLYMA.16G053600

2368. (+)-lariciresinol lyase
   H+ + NADPH + (+)-lariciresinol -> NADP+ + (-)-secoisolariciresinol  (cytosol)
   Genes: GLYMA.09G211600 or GLYMA.20G231700 or GLYMA.16G053600

2369. RXN-13433
   2 NAD + (-)-secoisolariciresinol -> 2 H+ + 2 NADH + (-)-matairesinol  (cytosol)
   Genes: GLYMA.19G197200 or GLYMA.18G278500 or GLYMA.19G197000 or GLYMA.19G196900 or GLYMA.03G199600 or GLYMA.19G197100 or GLYMA.19G101900

2370. RXN-8680
   NAD + (-)-secoisolariciresinol -> H+ + NADH + (-)-lactol  (cytosol)
   Genes: GLYMA.19G101900 or GLYMA.19G197200 or GLYMA.03G199600 or GLYMA.18G278500 or GLYMA.19G197100 or GLYMA.19G196900 or GLYMA.19G197000

2371. RXN-8681
   NAD + (-)-lactol -> H+ + NADH + (-)-matairesinol  (cytosol)
   Genes: GLYMA.19G101900 or GLYMA.19G197200 or GLYMA.03G199600 or GLYMA.18G278500 or GLYMA.19G197100 or GLYMA.19G196900 or GLYMA.19G197000

2372. RXN-8682
   (+)-pinoresinol <-> (-)-pinoresinol  (cytosol)

2373. (-)-pinoresinol reductase
   H+ + NADPH + (-)-pinoresinol -> NADP+ + (-)-lariciresinol  (cytosol)
   Genes: GLYMA.06G001000 or GLYMA.01G009500

2374. RXN-8694
   (E)-2-methylcrotonoyl-CoA + 13-hydroxylupanine -> CoA + 13-[(E)-2-methylcrotonoyl]oxylupanine  (cytosol)
   Genes: GLYMA.16G202300 or GLYMA.16G201800

2375. RXN_8772_c
   H+ + NADPH + L-ARABINOSE_c <-> NADP+ + L-arabitol  (cytosol)

2376. RXN-14102
   NAD + L-arabitol -> H+ + NADH + aldehydo-L-arabinose  (cytosol)

2377. RXN-8814
   NADH + oxygen + 3-nitrotoluene -> NAD + Nitrite + 4-methylcatechol  (cytosol)
   Genes: GLYMA.01G231900

2378. taxoid 14beta;-hydroxylase
   H+ + NADPH + oxygen + 10beta;-hydroxytaxa-4(20),11-dien-5alpha;-yl acetate -> NADP+ + H2O + 10beta;,14beta;-dihydroxytaxa-4(20),11-dien-5alpha;-yl acetate  (cytosol)
   Genes: GLYMA.10G220300

2379. RXN-8891
   H+ + NADPH + succinyl-CoA -> NADP+ + CoA + succinate semialdehyde  (cytosol)
   Genes: GLYMA.08G004800 or GLYMA.05G197400

2380. RXN_6903_c
   H+ + NADPH + succinate semialdehyde -> NADP+ + 4-hydroxybutanoate  (cytosol)

2381. RXN-11002
   NADP+ + 4-hydroxybutanoate -> H+ + NADPH + succinate semialdehyde  (cytosol)
   Genes: GLYMA.08G004800 or GLYMA.05G197400

2382. RXN-8898
   alliin -> H+ + 2-aminoprop-2-enoate + allylsulfenate  (cytosol)
   Genes: GLYMA.16G162300 or GLYMA.16G162500 or GLYMA.16G165300 or GLYMA.16G139900 or GLYMA.16G160600 or GLYMA.16G162400

2383. RXN-8900
   2 allylsulfenate -> H2O + allicin  (cytosol)

2384. RXN-8901
   allicin -> allylsulfenate + thioacrolein  (cytosol)

2385. RXN-8902
   4 thioacrolein -> 2-vinyl-[4H]-1,3-dithin + 3-vinyl-[4H]-1,2-dithin  (cytosol)

2386. RXN-8909
   H2O + isoalliin -> pyruvate + ammonium + 1-propenylsulfenate  (cytosol)
   Genes: GLYMA.02G082700 or GLYMA.02G077600 or GLYMA.16G160300

2387. RXN-8911
   1-propenylsulfenate <-> propanethiol S-oxide  (cytosol)
   Genes: GLYMA.01G009200 or GLYMA.04G085700 or GLYMA.14G062400 or GLYMA.06G087200 or GLYMA.19G097600 or GLYMA.06G087300 or GLYMA.14G145400

2388. RXN-8912
   H+ + 2 1-propenylsulfenate -> H2O + thiosulfinate  (cytosol)

2389. RXN-8916
   H2O + ethiin -> pyruvate + ammonium + ethylsulfenate  (cytosol)
   Genes: GLYMA.02G082700 or GLYMA.16G160300

2390. RXN-8975
   di-trans,octa-cis-undecaprenyl phosphate + UDP-N-acetyl-alpha;-D-muramoyl-L-alanyl-gamma;-D-glutamyl-L-lysyl-D-alanyl-D-alanine -> UMP + undecaprenyl-diphospho-N-acetylmuramoyl-L-alanyl-gamma;-D-glutamyl-L-lysyl- D-alanyl-D-alanine  (cytosol)
   Genes: GLYMA.13G217500 or GLYMA.15G094900

2391. RXN-9031
   (5S,6S)-6-amino-5-hydroxycyclohexa-1,3-diene-1-carboxylate <-> (1R,6S)-6-amino-5-oxocyclohex-2-ene-1-carboxylate  (cytosol)
   Genes: GLYMA.10G025500 or GLYMA.02G148300 or GLYMA.02G148400 or GLYMA.13G321500

2392. RXN-9045
   H+ + NADPH + oxygen + (+)-delta;-cadinene -> NADP+ + H2O + 8-hydroxy-(+)-delta;-cadinene  (cytosol)
   Genes: GLYMA.05G052000 or GLYMA.07G218200 or GLYMA.17G134100 or GLYMA.17G134200

2393. RXN_9261_c
   CPD-9800_c -> H2O + umbelliferone  (cytosol)

2394. RXN_9270_c
   CPD-9807_c -> H2O + scopoletin  (cytosol)

2395. RXN-9314
   H+ + NADPH + oxygen + (S)-reticuline -> NADP+ + 2 H2O + (S)-corytuberine  (cytosol)

2396. RXN-9315
   S-adenosyl-L-methionine + (S)-corytuberine -> H+ + S-adenosyl-L-homocysteine + magnoflorine  (cytosol)
   Genes: GLYMA.08G243800 or GLYMA.04G054100 or GLYMA.06G054400

2397. crotonyl-[acyl-carrier protein] reductase (NADP)
   NADP+ + a butyryl-[acp] -> H+ + NADPH + a crotonyl-[acp]  (cytosol)

2398. 3-hydroxystearoyl-dehydratase
   (3R)-3-hydroxy-stearoyl-CoA -> H2O + trans-octadec-2-enoyl-CoA  (cytosol)

2399. RXN-9550
   H2O + a palmitoleoyl-[acp] -> H+ + a holo-[acyl-carrier protein] + palmitoleate  (cytosol)
   Genes: GLYMA.17G120400 or GLYMA.05G012300 or GLYMA.04G151600 or GLYMA.06G211300 or GLYMA.01G080400

2400. 3-oxo-petroslinoyl-[acyl-carrier protein] reductase
   NADP+ + a (R)-3-hydroxypetroselinoyl-[acp] -> H+ + NADPH + a 3-oxo-petroslinoyl-[acp]  (cytosol)

2401. 3-hydroxypetroselinoyl-[acyl-carrier protein] dehydratase
   a (R)-3-hydroxypetroselinoyl-[acp] -> H2O + a petrosel-2-enoyl-[acp]  (cytosol)

2402. myristoyl-CoA hydrolase
   H2O + myristoyl-CoA -> H+ + CoA + myristate  (cytosol)

2403. lauroyl-CoA hydrolase
   H2O + lauroyl-CoA -> H+ + CoA + laurate  (cytosol)
   Genes: GLYMA.18G232000 or GLYMA.18G232200 or GLYMA.09G260200 or GLYMA.03G009800 or GLYMA.07G071300 or GLYMA.18G232300 or GLYMA.18G232100

2404. isoleucine N-monooxygenase
   NADPH + oxygen + L-Isoleucine -> NADP+ + H2O + N-hydroxy-L-isoleucine  (cytosol)
   Genes: GLYMA.18G052200 or GLYMA.20G065100 or GLYMA.11G197800 or GLYMA.11G197400 or GLYMA.13G051600 or GLYMA.11G197300 or GLYMA.20G065000

2405. N-hydroxy-L-isoleucine N-monooxygenase
   H+ + NADPH + oxygen + N-hydroxy-L-isoleucine -> NADP+ + H2O + N,N-dihydroxy-L-isoleucine  (cytosol)
   Genes: GLYMA.18G052200 or GLYMA.20G065100 or GLYMA.11G197800 or GLYMA.11G197400 or GLYMA.13G051600 or GLYMA.11G197300 or GLYMA.20G065000

2406. N,N-dihydroxy-L-isoleucine carboxy-lyase
   H+ + N,N-dihydroxy-L-isoleucine -> CO2 + (E)-2-methylbutanal oxime + H2O  (cytosol)
   Genes: GLYMA.20G065100 or GLYMA.18G052200 or GLYMA.13G051600 or GLYMA.11G197400 or GLYMA.11G197800 or GLYMA.20G065000 or GLYMA.11G197300

2407. RXN-9674
   H2O + lotaustralin -> beta;-D-glucose + (2R)-2-hydroxy-2-methylbutanenitrile  (cytosol)
   Genes: GLYMA.15G031300 or GLYMA.12G053900 or GLYMA.11G129800 or GLYMA.12G054100 or GLYMA.11G129300 or GLYMA.11G129900 or GLYMA.12G054600 or GLYMA.12G054000 or GLYMA.12G054300 or GLYMA.11G130100 or GLYMA.11G129500 or GLYMA.11G129600 or GLYMA.15G031400 or GLYMA.12G054500 or GLYMA.09G003200 or GLYMA.12G240000 or GLYMA.12G054400 or GLYMA.04G201600 or GLYMA.12G130200 or GLYMA.11G129700

2408. RXN-11733
   (2R)-2-hydroxy-2-methylbutanenitrile -> hydrogen cyanide + butan-2-one  (cytosol)

2409. RXN-969
   oxygen + Glycolate -> Glyoxalate + hydrogen peroxide  (peroxisome)

2410. RXN-9720
   H+ + NADPH + leucodelphinidin -> NADP+ + H2O + gallocatechin  (cytosol)

2411. RXN-9726
   H+ + NADPH + progesterone -> NADP+ + 5-beta;-pregnan-3,20 dione  (cytosol)
   Genes: GLYMA.06G044600 or GLYMA.14G087400 or GLYMA.07G242400 or GLYMA.11G178800 or GLYMA.18G063300

2412. RXN-9733
   H2O + 4-sulfomuconolactone -> 2 H+ + Sulfite + 2-maleylacetate  (cytosol)
   Genes: GLYMA.18G154400 or GLYMA.18G284800 or GLYMA.18G285000

2413. 2-hydroxylamino-4,6-dinitrotoluene 2-O-glucosyltransferase
   UDP-D-glucose + 2-hydroxylamino-4,6-dinitrotoluene -> H+ + UDP + 2-hydroxylamino-4,6-dinitrotoluene-O-glucoside  (cytosol)
   Genes: GLYMA.10G062200 or GLYMA.03G186900 or GLYMA.03G187500 or GLYMA.03G187700 or GLYMA.03G187000 or GLYMA.19G187600 or GLYMA.19G187200

2414. 2-amino-4,6-dinitrotoluene 2-N-glucosyltransferase
   UDP-D-glucose + 2-amino-4,6-dinitrotoluene -> 2 H+ + UDP + 2-amino-4,6-dinitrotoluene glucoside  (cytosol)
   Genes: GLYMA.10G062200 or GLYMA.03G186900 or GLYMA.03G187500 or GLYMA.03G187700 or GLYMA.03G187000 or GLYMA.19G187600 or GLYMA.19G187200

2415. 4-hydroxylamino-2,6-dinitrotoluene 4-O-glucosyltransferase
   UDP-D-glucose + 4-hydroxylamino-2,6-dinitrotoluene -> H+ + UDP + 4-hydroxylamino-2,6-dinitrotoluene-O-glucoside  (cytosol)
   Genes: GLYMA.10G062200 or GLYMA.03G186900 or GLYMA.03G187500 or GLYMA.03G187700 or GLYMA.03G187000 or GLYMA.19G187600 or GLYMA.19G187200

2416. 4-hydroxylamino-2,6-dinitrotoluene 3-C-glucosyltransferase
   UDP-D-glucose + 4-hydroxylamino-2,6-dinitrotoluene -> H+ + UDP + 4-hydroxylamino-2,6-dinitrotoluene 3C-glucoside  (cytosol)
   Genes: GLYMA.10G062200 or GLYMA.03G186900 or GLYMA.03G187500 or GLYMA.03G187700 or GLYMA.03G187000 or GLYMA.19G187600 or GLYMA.19G187200

2417. 4-amino-2,6-dinitrotoluene 4-N-glucosyltransferase
   UDP-D-glucose + 4-amino-2,6-dinitrotoluene -> 2 H+ + UDP + 4-amino-2,6-dinitrotoluene glucoside  (cytosol)
   Genes: GLYMA.10G062200 or GLYMA.03G186900 or GLYMA.03G187500 or GLYMA.03G187700 or GLYMA.03G187000 or GLYMA.19G187600 or GLYMA.19G187200

2418. 2-hydroxylamino-4,6-dinitrotoluene 3-C-glucosyltransferase
   UDP-D-glucose + 2-hydroxylamino-4,6-dinitrotoluene -> H+ + UDP + 2-hydroxylamino-4,6-dinitrotoluene-C3-glucoside  (cytosol)
   Genes: GLYMA.10G062200 or GLYMA.03G186900 or GLYMA.03G187500 or GLYMA.03G187700 or GLYMA.03G187000 or GLYMA.19G187600 or GLYMA.19G187200

2419. RXN-9799
   NAD + (24R,25R)-3alpha;,7alpha;,12alpha;,24-tetrahydroxy-5beta;-cholestanoyl CoA -> H+ + NADH + 3alpha;,7alpha;,12alpha;-trihydroxy-24-oxo-5-beta;-cholestanoyl CoA  (cytosol)
   Genes: GLYMA.14G082800 or GLYMA.17G242300

2420. RXN-9805
   H+ + NADPH + oxygen + 9,10-epoxystearate -> NADP+ + H2O + 9,10-epoxy-18-hydroxystearate  (cytosol)
   Genes: GLYMA.10G068500 or GLYMA.03G193500 or GLYMA.12G087200 or GLYMA.11G185700 or GLYMA.11G212000

2421. RXN-1065
   H2O + 9,10-epoxy-18-hydroxystearate -> 9,10,18-trihydroxystearate  (cytosol)

2422. RXN-9806
   H2O + 9,10-epoxystearate -> (9R,10S)-dihydroxystearate  (cytosol)

2423. RXN-9807
   H+ + NADPH + oxygen + (9R,10S)-dihydroxystearate -> NADP+ + H2O + 9,10,18-trihydroxystearate  (cytosol)

2424. RXN-9847
   H2O + (24E)-3alpha;,7alpha;-dihydroxy-5beta;-cholest-24-enoyl-CoA -> (24R,25R)-3alpha;,7alpha;,24-trihydroxy-5beta;-cholestanoyl CoA  (cytosol)
   Genes: GLYMA.14G082800 or GLYMA.17G242300

2425. RXN-9848
   NAD + (24R,25R)-3alpha;,7alpha;,24-trihydroxy-5beta;-cholestanoyl CoA -> H+ + NADH + 3alpha;,7alpha;-dihydroxy-24-oxo-5beta;-cholestanoyl CoA  (cytosol)
   Genes: GLYMA.14G082800 or GLYMA.17G242300

2426. RXN-9868
   H2O + trans-dienelactone -> H+ + 2-maleylacetate  (cytosol)
   Genes: GLYMA.17G018200 or GLYMA.13G210000 or GLYMA.06G325100 or GLYMA.04G256500

2427. N-acetylneuraminate-9-phosphatase
   H2O + N-acetyl-beta;-neuraminate 9-phosphate -> phosphate + N-acetyl-beta;-neuraminate  (cytosol)
   Genes: GLYMA.03G130300 or GLYMA.20G199100 or GLYMA.10G191200

2428. RXN0-1441
   H2O + adenosine diphosphate D-ribose -> 2 H+ + AMP + D-ribofuranose 5-phosphate  (cytosol)
   Genes: GLYMA.14G004300 or GLYMA.01G206900 or GLYMA.05G247400 or GLYMA.17G005700 or GLYMA.01G206800 or GLYMA.05G063100 or GLYMA.18G076500 or GLYMA.19G148100 or GLYMA.08G055800 or GLYMA.09G111000 or GLYMA.20G062000 or GLYMA.09G014200 or GLYMA.03G145000 or GLYMA.06G176400 or GLYMA.05G042300 or GLYMA.02G172600 or GLYMA.02G300500 or GLYMA.02G244100 or GLYMA.13G006700 or GLYMA.14G213400 or GLYMA.17G125000 or GLYMA.02G084600 or GLYMA.08G330100 or GLYMA.09G173400 or GLYMA.05G238100 or GLYMA.14G013500 or GLYMA.08G045200 or GLYMA.15G118900 or GLYMA.17G145100 or GLYMA.18G040900 or GLYMA.11G215700 or GLYMA.06G176500 or GLYMA.07G168600 or GLYMA.11G036300 or GLYMA.07G104200

2429. RXN0-1603
   H2O + XTP -> H+ + diphosphate + XMP  (cytosol)

2430. RXN0-3942
   H2O + 4-(gamma;-L-glutamylamino)butanoate -> L-glutamate + 4-AMINO-BUTYRATE_c  (cytosol)
   Genes: GLYMA.19G002400 or GLYMA.18G294300 or GLYMA.02G088800

2431. RXN0-4281
   NADP+ + acetol <-> H+ + NADPH + methylglyoxal  (cytosol)
   Genes: GLYMA.03G066800 or GLYMA.09G229500 or GLYMA.12G006800 or GLYMA.03G241400 or GLYMA.03G066600 or GLYMA.01G102500 or GLYMA.01G102900 or GLYMA.03G070100 or GLYMA.01G102600 or GLYMA.10G155300 or GLYMA.18G187600 or GLYMA.09G117300 or GLYMA.07G137200 or GLYMA.20G233000 or GLYMA.16G042000 or GLYMA.03G066700 or GLYMA.07G258200 or GLYMA.19G238900 or GLYMA.03G238800 or GLYMA.18G187900 or GLYMA.03G238900

2432. RXN0-5038
   H2O + cyclic-AMP -> H+ + AMP  (cytosol)
   Genes: GLYMA.09G125100

2433. RXN0-5116
   ATP + L-ribulose -> H+ + ADP + L-ribulose 5-phosphate  (cytosol)

2434. RXN0-5224
   H+ + hydrogen carbonate <-> CO2 + H2O  (cytosol)

2435. RXN0-5228
   L-alanyl-D-glutamate -> L-alanyl-L-glutamate  (cytosol)
   Genes: GLYMA.05G139300 or GLYMA.08G094600

2436. RXN0-5330
   H+ + NADH + an ubiquinone -> NAD + an ubiquinol  (cytosol)
   Genes: GLYMA.02G227700 or GLYMA.11G173700 or GLYMA.13G246600 or GLYMA.12G107000 or GLYMA.08G058000 or GLYMA.06G298300 or GLYMA.15G067300 or GLYMA.12G201300 or GLYMA.07G189900 or GLYMA.07G191200 or GLYMA.12G106900 or GLYMA.18G061700 or GLYMA.08G059300 or GLYMA.14G194600 or GLYMA.12G093900 or GLYMA.06G298200 or GLYMA.11G179300 or GLYMA.05G195400 or GLYMA.04G132100 or GLYMA.13G030800 or GLYMA.12G094100 or GLYMA.11G179400 or GLYMA.13G300900 or GLYMA.08G003000

2437. RXN0-5330
   H+ + NADPH + an ubiquinone -> NADP+ + an ubiquinol  (cytosol)
   Genes: GLYMA.02G227700 or GLYMA.11G173700 or GLYMA.13G246600 or GLYMA.12G107000 or GLYMA.08G058000 or GLYMA.06G298300 or GLYMA.15G067300 or GLYMA.12G201300 or GLYMA.07G189900 or GLYMA.07G191200 or GLYMA.12G106900 or GLYMA.18G061700 or GLYMA.08G059300 or GLYMA.14G194600 or GLYMA.12G093900 or GLYMA.06G298200 or GLYMA.11G179300 or GLYMA.05G195400 or GLYMA.04G132100 or GLYMA.13G030800 or GLYMA.12G094100 or GLYMA.11G179400 or GLYMA.13G300900 or GLYMA.08G003000

2438. RXN0-5363
   alpha;-lactose -> allolactose  (cytosol)
   Genes: GLYMA.08G002500 or GLYMA.06G157300 or GLYMA.05G194900 or GLYMA.04G208400

2439. 2-keto-3-deoxy-L-rhamnoate aldolase
   2-dehydro-3-deoxy-L-rhamnonate -> pyruvate + (S)-lactaldehyde  (cytosol)
   Genes: GLYMA.07G166800

2440. LACTALDDEHYDROG-RXN
   NAD + H2O + (S)-lactaldehyde -> 2 H+ + NADH + (S)-lactate  (cytosol)

2441. NADP+ L-lactaldehyde dehydrogenase
   NADP+ + H2O + (S)-lactaldehyde -> 2 H+ + NADPH + (S)-lactate  (cytosol)

2442. RXN0-5462
   H2O + GTP -> H+ + phosphate + GDP  (cytosol)
   Genes: GLYMA.10G212900 or GLYMA.19G052400 or GLYMA.08G171500 or GLYMA.15G255900 or GLYMA.U016100 or GLYMA.05G243400 or GLYMA.05G089000 or GLYMA.05G163800 or GLYMA.08G121100 or GLYMA.01G075300 or GLYMA.05G114900 or GLYMA.17G186600 or GLYMA.16G068000 or GLYMA.15G253000 or GLYMA.08G051200 or GLYMA.08G174200 or GLYMA.09G188300 or GLYMA.17G026700 or GLYMA.01G182000 or GLYMA.19G186300 or GLYMA.14G121000 or GLYMA.05G115000 or GLYMA.02G295800 or GLYMA.05G166300 or GLYMA.19G067400 or GLYMA.16G103800 or GLYMA.11G060300 or GLYMA.08G157000 or GLYMA.07G163200 or GLYMA.14G017600 or GLYMA.03G003600 or GLYMA.04G212400 or GLYMA.16G024700 or GLYMA.07G106100 or GLYMA.15G006700 or GLYMA.20G189400 or GLYMA.13G165400 or GLYMA.02G147400 or GLYMA.15G122300 or GLYMA.14G069400 or GLYMA.03G006000 or GLYMA.11G097200 or GLYMA.02G182800 or GLYMA.16G144600 or GLYMA.02G246800 or GLYMA.11G142300 or GLYMA.07G029200 or GLYMA.09G209900 or GLYMA.13G146600 or GLYMA.14G118400 or GLYMA.09G258100 or GLYMA.03G186200 or GLYMA.05G184400 or GLYMA.10G208300 or GLYMA.17G109200 or GLYMA.10G059900 or GLYMA.08G170000 or GLYMA.10G290000 or GLYMA.15G257100 or GLYMA.15G256900 or GLYMA.08G124300 or GLYMA.18G287600 or GLYMA.20G026900 or GLYMA.09G283700 or GLYMA.09G172000 or GLYMA.05G232200 or GLYMA.08G322800 or GLYMA.10G026200 or GLYMA.13G162200 or GLYMA.12G120500 or GLYMA.20G233700 or GLYMA.08G142300 or GLYMA.06G159400 or GLYMA.02G147600 or GLYMA.10G214500 or GLYMA.05G088000 or GLYMA.06G154000 or GLYMA.11G105500 or GLYMA.02G204600 or GLYMA.03G227100 or GLYMA.06G285200 or GLYMA.10G071800 or GLYMA.07G088500 or GLYMA.08G039600 or GLYMA.03G153300 or GLYMA.10G103000 or GLYMA.02G062300 or GLYMA.13G333500 or GLYMA.10G154700 or GLYMA.20G166200 or GLYMA.03G196900 or GLYMA.02G094100 or GLYMA.12G047900 or GLYMA.14G129900 or GLYMA.12G065600 or GLYMA.19G224000 or GLYMA.09G016700 or GLYMA.17G203600 or GLYMA.11G123200 or GLYMA.17G105700 or GLYMA.19G194800 or GLYMA.11G204600 or GLYMA.19G155700 or GLYMA.19G052300 or GLYMA.19G111600 or GLYMA.01G011200 or GLYMA.19G078900 or GLYMA.03G195200 or GLYMA.05G155700 or GLYMA.13G366500 or GLYMA.19G169800 or GLYMA.U010100 or GLYMA.08G113500 or GLYMA.13G153300 or GLYMA.05G191800 or GLYMA.18G007700 or GLYMA.05G064400 or GLYMA.04G206300 or GLYMA.18G089400 or GLYMA.20G182400 or GLYMA.13G036800 or GLYMA.17G174700 or GLYMA.15G256800 or GLYMA.08G213600 or GLYMA.19G122600 or GLYMA.10G225800 or GLYMA.10G026400 or GLYMA.12G030400 or GLYMA.06G176900 or GLYMA.03G150600 or GLYMA.04G188700 or GLYMA.15G102200 or GLYMA.19G153200 or GLYMA.10G113300 or GLYMA.13G210600 or GLYMA.05G041900 or GLYMA.17G124500 or GLYMA.17G253900 or GLYMA.07G171000 or GLYMA.13G224600 or GLYMA.12G152100 or GLYMA.01G158800 or GLYMA.08G075100 or GLYMA.08G340200 or GLYMA.08G067100 or GLYMA.05G162900 or GLYMA.08G120400 or GLYMA.16G024300 or GLYMA.05G120400 or GLYMA.07G273100 or GLYMA.06G240400 or GLYMA.09G002100 or GLYMA.17G001500 or GLYMA.07G120900 or GLYMA.12G242300 or GLYMA.17G151800 or GLYMA.11G249500 or GLYMA.13G224400 or GLYMA.08G046400 or GLYMA.07G182900 or GLYMA.05G239300 or GLYMA.04G131700 or GLYMA.03G102800 or GLYMA.02G085700

2443. peroxyureidoacrylate/ureidoacrylate amidohydrolase
   H2O + 3-ureidoacrylate -> H+ + carbamate + aminoacrylate  (cytosol)
   Genes: GLYMA.07G018600 or GLYMA.08G203800

2444. RXN0-6452
   H+ + H2O + aminoacrylate -> malonate semialdehyde + ammonium  (cytosol)

2445. peroxyureidoacrylate/ureidoacrylate amidohydrolase
   H2O + (Z)-3-ureidoacrylate peracid -> H+ + carbamate + (Z)-3-peroxyaminoacrylate  (cytosol)
   Genes: GLYMA.07G018600 or GLYMA.08G203800

2446. dihydroorotate dehydrogenase
   DI-H-OROTATE_c + an ubiquinone -> an ubiquinol + Orotate  (cytosol)
   Genes: GLYMA.10G286200 or GLYMA.20G103100

2447. phosphoribosyl 1,2-cyclic phosphodiesterase
   H2O + 5-phospho-alpha;-D-ribose 1,2-cyclic phosphate -> H+ + alpha;-D-ribose 1,5-bisphosphate  (cytosol)
   Genes: GLYMA.13G221800 or GLYMA.08G192200 or GLYMA.07G009000

2448. RXN0-7079
   H2O + m7GTP -> H+ + diphosphate + N7-methylguanosine 5'-phosphate  (cytosol)
   Genes: GLYMA.16G139500 or GLYMA.02G056700

2449. RXN-14704
   H2O + N7-methylguanosine 5'-phosphate -> phosphate + N7-methylguanosine  (cytosol)
   Genes: GLYMA.10G195000

2450. RXN0-962
   ATP + D-fructosyl-L-lysine -> H+ + ADP + fructoselysine 6-phosphate  (cytosol)
   Genes: GLYMA.17G251900

2451. cis-delta19-3-oxo-C38:1-[acyl-carrier protein] reductase
   NADP+ + a cis-delta19-3-hydroxyC38:1-[acp] -> H+ + NADPH + a cis-delta19-3-oxo-C38:1-[acp]  (cytosol)

2452. cis-delta11-3-oxo-C30:1-[acyl-carrier protein] reductase
   NADP+ + a cis-delta11-3-hydroxyC30:1-[acp] -> H+ + NADPH + a cis-delta11-3-oxo-C30:1-[acp]  (cytosol)

2453. cis-delta13-3-oxo-C32:1-[acyl-carrier protein] reductase
   NADP+ + a cis-delta13-3-hydroxyC32:1-[acp] -> H+ + NADPH + a cis-delta13-3-oxo-C32:1-[acp]  (cytosol)

2454. 3-hydroxyarchidoyl-[acp] dehydrase
   a (R)-3-hydroxyarachidoyl-[acp] -> H2O + a trans-eicos-2-enoyl-[acp]  (cytosol)

2455. 3-oxo-arachidoyl-[acp] reductase
   NADP+ + a (R)-3-hydroxyarachidoyl-[acp] -> H+ + NADPH + a 3-oxo-arachidoyl-[acp]  (cytosol)

2456. cis-delta15-3-oxo-C34:1-[acyl-carrier protein] reductase
   NADP+ + a cis-delta15-3-hydroxyC34:1-[acp] -> H+ + NADPH + a cis-delta15-3-oxo-C34:1-[acp]  (cytosol)

2457. cis-delta7-3-oxo-C26:1-[acyl-carrier protein] reductase
   NADP+ + a cis-delta7-3-hydroxyC26:1-[acp] -> H+ + NADPH + a cis-delta7-3-oxo-C26:1-[acp]  (cytosol)

2458. trans-eicos-2-enoyl-[acyl-carrier protein] reductase (NADPH, B-specific)
   NAD + an arachidoyl-[acp] -> H+ + NADH + a trans-eicos-2-enoyl-[acp]  (cytosol)

2459. 3-oxobehenoyl-[acyl-carrier protein] reductase
   NADP+ + a (R)-3-hydroxybehenoyl-[acp] -> H+ + NADPH + a 3-oxo-behenoyl-[acp]  (cytosol)

2460. trans-docos-2-enoyl-[acyl-carrier protein] reductase (NADPH, B-specific)
   NAD + a behenoyl-[acp] -> H+ + NADH + a trans-docos-2-enoyl-[acp]  (cytosol)

2461. 3-oxo-lignoceroyl-[acyl-carrier protein] reductase
   NADP+ + a (R)-3-hydroxylignoceroyl-[acp] -> H+ + NADPH + a 3-oxo-lignoceroyl-[acp]  (cytosol)

2462. 3-hydroxylignoceroyl-[acyl-carrier protein] dehydratase
   a (R)-3-hydroxylignoceroyl-[acp] -> H2O + a trans-tetracos-2-enoyl-[acp]  (cytosol)

2463. trans-tetracos-2-enoyl-[acyl-carrier protein] reductase
   NAD + a lignoceroyl-[acp] -> H+ + NADH + a trans-tetracos-2-enoyl-[acp]  (cytosol)

2464. cis-delta17-3-oxo-C36:1-[acyl-carrier protein] reductase
   NADP+ + a cis-delta17-3-hydroxyC36:1-[acp] -> H+ + NADPH + a cis-delta17-3-oxo-C36:1-[acp]  (cytosol)

2465. RXN3DJ-11417
   ATP + sphingosine -> H+ + ADP + sphingosine 1-phosphate  (cytosol)

2466. RXN3DJ-170
   H+ + 5-hydroxy-L-tryptophan -> CO2 + serotonin  (cytosol)
   Genes: GLYMA.15G128000 or GLYMA.09G021700 or GLYMA.07G059000

2467. lanosterol 14-demethylase
   2 H+ + 3 NADPH + 3 oxygen + lanosterol -> 3 NADP+ + 4 H2O + Formate + 14-demethyllanosterol  (cytosol)

2468. 24,25-dihydrolanosterol 14-hydroxylase
   H+ + NADPH + oxygen + 24,25-dihydrolanosterol -> NADP+ + H2O + 4,4-dimethyl-14alpha;-hydroxymethyl-5alpha;-cholesta-8-en-3beta;-ol  (cytosol)

2469. 4,4-dimethyl-14alpha;-hydroxymethyl-5alpha;-cholesta-8-en-3beta;-ol 14-dehydrogenase
   H+ + NADPH + oxygen + 4,4-dimethyl-14alpha;-hydroxymethyl-5alpha;-cholesta-8-en-3beta;-ol -> NADP+ + 2 H2O + 4,4-dimethyl-14alpha;-formyl-5alpha;-cholesta-8-en-3beta;-ol  (cytosol)

2470. 4,4-dimethyl-14alpha;-formyl-5alpha;-cholesta-8-en-3beta;-ol deformylase
   NADPH + oxygen + 4,4-dimethyl-14alpha;-formyl-5alpha;-cholesta-8-en-3beta;-ol -> NADP+ + H2O + Formate + 4,4-dimethyl-5-alpha;-cholesta-8,14-dien-3-beta;-ol  (cytosol)

2471. RXN66-14
   NADP+ + 4,4-dimethyl-5alpha;-cholesta-8-en-3-beta;-ol -> H+ + NADPH + 4,4-dimethyl-5-alpha;-cholesta-8,14-dien-3-beta;-ol  (cytosol)
   Genes: GLYMA.13G150900 or GLYMA.10G065700

2472. lanosterol 14-hydroxylase
   H+ + NADPH + oxygen + lanosterol -> NADP+ + H2O + 14-hydroxylanosterol  (cytosol)

2473. 14-hydroxylanosterol 14-dehydrogenase
   H+ + NADPH + oxygen + 14-hydroxylanosterol -> NADP+ + 2 H2O + 14-oxolanosterol  (cytosol)

2474. 14-oxolanosterol deformylase
   NADPH + oxygen + 14-oxolanosterol -> NADP+ + H2O + Formate + 14-demethyllanosterol  (cytosol)

2475. RXN66-313
   NADP+ + 4alpha;-carboxy-4beta;-methyl-5alpha;-cholesta-8,24-dien-3beta;-ol -> NADPH + CO2 + 3-dehydro-4-methylzymosterol  (cytosol)
   Genes: GLYMA.07G107800 or GLYMA.06G058200 or GLYMA.03G002500 or GLYMA.07G143400 or GLYMA.12G159100 or GLYMA.14G223900 or GLYMA.17G262100

2476. RXN66-313
   NAD + 4alpha;-carboxy-4beta;-methyl-5alpha;-cholesta-8,24-dien-3beta;-ol -> NADH + CO2 + 3-dehydro-4-methylzymosterol  (cytosol)
   Genes: GLYMA.07G107800 or GLYMA.06G058200 or GLYMA.03G002500 or GLYMA.07G143400 or GLYMA.12G159100 or GLYMA.14G223900 or GLYMA.17G262100

2477. RXN66-321
   NADP+ + lathosterol -> H+ + NADPH + 5alpha;-cholesta-7,24-dien-3beta;-ol  (cytosol)
   Genes: GLYMA.11G103500 or GLYMA.12G028300

2478. RXN_11887_c
   H+ + NADH + oxygen + 5alpha;-cholesta-7,24-dien-3beta;-ol -> NAD + 2 H2O + CPD-8646_c  (cytosol)

2479. RXN66-323
   NADP+ + cholesterol -> H+ + NADPH + 7-dehydrocholesterol  (cytosol)
   Genes: GLYMA.08G224200

2480. acetaldehyde dehydrogenase (NAD+)
   NAD+ + H2O + Acetaldehyde -> 2 H+ + NADH + acetate  (mitochondrion)
   Genes: GLYMA.17G091000 or GLYMA.01G031500 or GLYMA.06G183900 or GLYMA.19G010800 or GLYMA.04G181100 or GLYMA.18G137300 or GLYMA.08G288000 or GLYMA.02G034000 or GLYMA.13G170600

2481. pristanoyl-CoA ligase
   CoA + ATP + pristanate -> diphosphate + AMP + pristanoyl-CoA  (cytosol)

2482. RXN6666-2
   H2O + anandamide -> ethanolamine + arachidonate  (cytosol)
   Genes: GLYMA.08G003100 or GLYMA.04G207800 or GLYMA.15G060700 or GLYMA.13G254200 or GLYMA.05G195500 or GLYMA.06G158000

2483. indole acetamide hydrolase
   H2O + indole-3-acetamide -> indole-3-acetate + ammonium  (cytosol)
   Genes: GLYMA.08G178700 or GLYMA.15G053800 or GLYMA.08G054300 or GLYMA.20G232900 or GLYMA.10G155400 or GLYMA.18G163700 or GLYMA.05G246300 or GLYMA.05G116700

2484. RXNQT_1_c
   phosphate + ADP + GLUTARYL-COA_c -> CoA + ATP + Glutarate  (cytosol)

2485. RXNQT_3_c
   H2O + Glutaconic acid -> R-2-HYDROXYGLUTARATE_c  (cytosol)

2486. RXNQT-4164
   2-(3'-methylthio)propylmalate -> 3-(3'-methylthio)propylmalate  (cytosol)
   Genes: GLYMA.20G199600 or GLYMA.16G057900 or GLYMA.14G217300 or GLYMA.17G256100

2487. RXNQT-4167
   2-(4'-methylthio)butylmalate <-> 3-(4'-methylthio)butylmalate  (cytosol)
   Genes: GLYMA.20G199600 or GLYMA.16G057900 or GLYMA.14G217300 or GLYMA.17G256100

2488. RXNQT-4170
   2-(5'-methylthio)pentylmalate -> 3-(5'-methylthio)pentylmalate  (cytosol)
   Genes: GLYMA.20G199600 or GLYMA.16G057900 or GLYMA.14G217300 or GLYMA.17G256100

2489. RXNQT-4173
   2-(6'-methylthio)hexylmalate <-> 3-(6'-methylthio)hexylmalate  (cytosol)
   Genes: GLYMA.20G199600 or GLYMA.16G057900 or GLYMA.14G217300 or GLYMA.17G256100

2490. RXNQT-4176
   2-(7'-methylthio)heptylmalate <-> 3-(7'-methylthio)heptylmalate  (cytosol)
   Genes: GLYMA.20G199600 or GLYMA.16G057900 or GLYMA.14G217300 or GLYMA.17G256100

2491. RXNQT-4301
   H2O + 2-carboxylate-4-methyl-5-beta-(ethyl adenosine 5-diphosphate) thiazole -> H+ + CO2 + AMP + 4-methyl-5-(2-phosphonooxyethyl)thiazole  (cytosol)
   Genes: GLYMA.06G269700 or GLYMA.12G135000 or GLYMA.20G142000 or GLYMA.04G017600 or GLYMA.03G057200 or GLYMA.10G251500

2492. RXNQT-4341
   oxygen + 4-methylsulfinylbutyl glucosinolate -> H+ + methanesulfonate + 3-butenylglucosinolate  (cytosol)

2493. RXNQT-4395
   H2O + dipalmitoyl phosphatidate -> phosphate + 1,2-dipalmitoylglycerol  (cytosol)
   Genes: GLYMA.11G071400 or GLYMA.10G050300 or GLYMA.13G137800 or GLYMA.01G171800

2494. SINAPINE-ESTERASE-RXN
   H2O + O-sinapoylcholine -> H+ + choline + sinapate  (cytosol)
   Genes: GLYMA.05G044600 or GLYMA.10G070500 or GLYMA.17G127000 or GLYMA.15G081200 or GLYMA.02G232300 or GLYMA.13G231500 or GLYMA.15G080900 or GLYMA.15G081000 or GLYMA.15G081100 or GLYMA.13G231400 or GLYMA.13G231300 or GLYMA.06G184700 or GLYMA.13G231600 or GLYMA.10G076500 or GLYMA.04G199600 or GLYMA.13G231800 or GLYMA.19G053200 or GLYMA.15G081300

2495. SORB6PDEHYDROG-RXN
   NAD + D-sorbitol 6-phosphate -> H+ + NADH + D-fructose 6-phosphate  (cytosol)
   Genes: GLYMA.09G148100 or GLYMA.16G199200

2496. STRICTOSIDINE-SYNTHASE-RXN
   secologanin + tryptamine -> H2O + strictosidine  (cytosol)
   Genes: GLYMA.09G070400 or GLYMA.02G042300 or GLYMA.09G070500 or GLYMA.16G119000 or GLYMA.02G042400 or GLYMA.08G000600 or GLYMA.06G208000 or GLYMA.08G269600 or GLYMA.05G016500 or GLYMA.13G345100 or GLYMA.12G190600 or GLYMA.06G308800 or GLYMA.19G132400 or GLYMA.03G130100 or GLYMA.04G156700 or GLYMA.15G029300 or GLYMA.16G091100 or GLYMA.03G130200 or GLYMA.13G311100 or GLYMA.17G083600

2497. SULFATE-ADENYLYLTRANS-RXN
   H+ + ATP + Sulfate -> adenosine 5'-phosphosulfate + diphosphate  (plastid)
   Genes: GLYMA.13G051000 or GLYMA.10G242600 or GLYMA.20G151500 or GLYMA.19G037600

2498. ADENYLYLSULFKIN-RXN
   adenosine 5'-phosphosulfate + ATP -> H+ + ADP + 3-phosphoadenylylsulfate  (plastid)
   Genes: GLYMA.17G161100 or GLYMA.05G105300 or GLYMA.19G112200 or GLYMA.01G194000 or GLYMA.11G047900 or GLYMA.16G040900

2499. SULFITE-OXIDASE-RXN
   H2O + oxygen + Sulfite -> hydrogen peroxide + Sulfate  (peroxisome)
   Genes: GLYMA.05G078300 or GLYMA.19G071800

2500. SUPEROX-DISMUT-RXN
   2 H+ + 2 superoxide -> OXYGEN-MOLECULE_m + hydrogen peroxide  (mitochondrion)
   Genes: GLYMA.06G144500 or GLYMA.10G117100 or GLYMA.12G178800 or GLYMA.03G242900 or GLYMA.20G050800 or GLYMA.10G193500 or GLYMA.16G153900 or GLYMA.19G240400 or GLYMA.02G087700 or GLYMA.12G081300 or GLYMA.04G221300 or GLYMA.11G192700 or GLYMA.20G196900

2501. SUPEROX-DISMUT-RXN
   2 H+ + 2 superoxide -> hydrogen peroxide + oxygen  (plastid)
   Genes: GLYMA.06G144500 or GLYMA.10G117100 or GLYMA.12G178800 or GLYMA.03G242900 or GLYMA.20G050800 or GLYMA.10G193500 or GLYMA.16G153900 or GLYMA.19G240400 or GLYMA.02G087700 or GLYMA.12G081300 or GLYMA.04G221300 or GLYMA.11G192700 or GLYMA.20G196900

2502. SUPEROX-DISMUT-RXN
   2 H+ + 2 superoxide -> hydrogen peroxide + oxygen  (peroxisome)
   Genes: GLYMA.06G144500 or GLYMA.10G117100 or GLYMA.12G178800 or GLYMA.03G242900 or GLYMA.20G050800 or GLYMA.10G193500 or GLYMA.16G153900 or GLYMA.19G240400 or GLYMA.02G087700 or GLYMA.12G081300 or GLYMA.04G221300 or GLYMA.11G192700 or GLYMA.20G196900

2503. Stearate_ACT_x
   CoA + ATP + stearate -> diphosphate + AMP + STEAROYL-COA_x  (peroxisome)

2504. TAG_biomass
   3 H+ + phosphate + 3 diphosphate + 3 AMP -> sn-glycerol 3-phosphate + 3 ATP + 3 palmitate  (cytosol) Closed in the default model.

2505. TAG_tx
   -> 3 H2O + 3 palmitate + Glycerol  (cytosol) Closed in the default model.